# Monobactam biosynthesis - Streptococcus ilei I-G2
KEGG pathway sig00261
Organism: Streptococcus ilei I-G2 (Prokaryotes > Bacteria > Bacilli > Streptococcus)
The steps and any description are KEGG's general ones. This genome's genes are matched to them by orthology.
Class: Metabolism > Biosynthesis of other secondary metabolites

Reactions
L-Aspartate => 4-Phospho-L-aspartate. ATP + L-Aspartate <=> ADP + 4-Phospho-L-aspartate (R00480, EC 2.7.2.4). Catalysed by aspartate kinase: N596_09305.
Pyruvate + L-Aspartate 4-semialdehyde => (2S,4S)-4-Hydroxy-2,3,4,5-tetrahydrodipicolinate. L-Aspartate 4-semialdehyde + Pyruvate <=> (2S,4S)-4-Hydroxy-2,3,4,5-tetrahydrodipicolinate + H2O (R10147, EC 4.3.3.7). Catalysed by 4-hydroxy-tetrahydrodipicolinate synthase: N596_02355.
(2S,4S)-4-Hydroxy-2,3,4,5-tetrahydrodipicolinate => 2,3,4,5-Tetrahydrodipicolinate. 2,3,4,5-Tetrahydrodipicolinate + NAD+ + H2O <=> (2S,4S)-4-Hydroxy-2,3,4,5-tetrahydrodipicolinate + NADH + H+ (R04198, EC 1.17.1.8). Catalysed by 4-hydroxy-tetrahydrodipicolinate reductase: N596_02750.
(2S,4S)-4-Hydroxy-2,3,4,5-tetrahydrodipicolinate => 2,3,4,5-Tetrahydrodipicolinate. 2,3,4,5-Tetrahydrodipicolinate + NADP+ + H2O <=> (2S,4S)-4-Hydroxy-2,3,4,5-tetrahydrodipicolinate + NADPH + H+ (R04199, EC 1.17.1.8). Catalysed by 4-hydroxy-tetrahydrodipicolinate reductase: N596_02750.

Other genes on the map
N596_02350: aspartate-semialdehyde dehydrogenase [K00133; EC 1.2.1.11]
